De Novo Triacylglycerol Biosynthesis TG(14:0/20:3(8Z,11Z,14Z)/16:1(9Z)) (PW141609)

Organism: Mus musculus
Category: Metabolic
Propagated by homology from PW033374

Reactions among these elements:
1. Dihydroxyacetone phosphate + NADH => Glycerol 3-phosphate + NAD; catalyst: Glycerol-3-phosphate dehydrogenase [NAD(+)], cytoplasmic (Gpd1)
2. Tetradecanoyl-CoA  + Glycerol 3-phosphate => Coenzyme A + LysoPA(14:0/0:0); catalyst: Glycerol-3-phosphate acyltransferase (Gpam), glycerol-3-phosphate acyltransferase
3. LysoPA(14:0/0:0) + Dihomo-γ-Linolenoyl-CoA => Coenzyme A + PA(14:0/20:3(8Z,11Z,14Z)); catalyst: 1-Acyl-sn-glycerol-3-phosphate acyltransferase (Agpat2)
4. PA(14:0/20:3(8Z,11Z,14Z)) + Water => DG(14:0/20:3(8Z,11Z,14Z)/0:0) + Phosphate; catalyst: Phosphatidate phosphatase (Lpin1)
5. DG(14:0/20:3(8Z,11Z,14Z)/0:0) + Palmitoleyl-CoA => TG(14:0/20:3(8Z,11Z,14Z)/16:1(9Z)) + Coenzyme A; catalyst: Diacylglycerol O-acyltransferase

Proteins:
Glycerol-3-phosphate dehydrogenase [NAD(+)], cytoplasmic (Gpd1, P13707); Glycerol-3-phosphate dehydrogenase [NAD(+)], cytoplasmic (Gpd1, Q5DTS5); Glycerol-3-phosphate acyltransferase; 1-acyl-sn-glycerol-3-phosphate acyltransferase

Genes in the diagram:
Gpam, Agpat1, Lpin1, Dgat1

Metabolites:
Coenzyme A; DG(14:0/20:3(8Z,11Z,14Z)/0:0); Dihomo-γ-Linolenoyl-CoA; Dihydroxyacetone phosphate; Glycerol 3-phosphate; Hydrogen Ion; LysoPA(14:0/0:0); NAD; NADH; PA(14:0/20:3(8Z,11Z,14Z)); Palmitoleyl-CoA; Phosphate; Tetradecanoyl-CoA ; TG(14:0/20:3(8Z,11Z,14Z)/16:1(9Z)); Water

Summary:
A triglyceride (TG, triacylglycerol, TAG, or triacylglyceride) is an ester derived from glycerol and three fatty acids. Triglycerides are the main constituents of body fat in humans and other animals, as well as vegetable fat. They are also present in the blood to enable the bidirectional transference of adipose fat and blood glucose from the liver, and are a major component of human skin oils. (Wikipedia) De novo biosynthesis of triglycerides is also known as the phosphatidic acid pathway, and it is mainly associated with the liver and adipose tissue. All membrane-localized enzymes are coloured dark green in the image. First, dihydroxyacetone phosphate (or glycerone phosphate) from glycolysis is used by the cytosolic enzyme glycerol-3-phosphate dehydrogenase [NAD(+)] to synthesize sn-glycerol 3-phosphate. Second, the mitochondrial outer membrane enzyme glycerol-3-phosphate acyltransferase esterifies an acyl-group to the sn-1 position of sn-glycerol 3-phosphate to form 1-acyl-sn-glycerol 3-phosphate (lysophosphatidic acid or LPA). The next three steps are localized to the endoplasmic reticulum membrane. The enzyme 1-acyl-sn-glycerol-3-phosphate acyltransferase converts LPA into phosphatidic acid (1,2-diacyl-sn-glycerol 3-phosphate) by esterifying an acyl-group to the sn-2 position of the glycerol backbone. Next, magnesium-dependent phosphatidate phosphatase catalyzes the conversion of phosphatidic acid into diacylglycerol. Last, the enzyme diacylglycerol O-acyltransferase synthesizes triacylglycerol from diacylglycerol and a fatty acyl-CoA.